One subsystem of SRR9274800.asm1 (Gibbons-Lab/2021_microbiome_course_data), a genome-scale metabolic model of an organism or community that the file does not name: 11 reactions and 9 genes.
The model file names no subsystems; reactions are grouped by the subsystem or pathway that their identifiers have in BiGG, VMH, KEGG or MetaCyc, so a group may be only a fragment of its pathway.

reaction | equation | compartment | EC | gene rule | PMID
DGTP:pyruvate 2-O-phosphotransferase, cytosol | DGDP + H+ + Phosphoenolpyruvate => DGTP + Pyruvate | cytosol | 2.7.1.40 | k141_63_185 | -
ANTDR | ATP + Reduced FMN => DATP + FMN C17H19N4O9P + H2O | cytosol | - | k141_16_11 | -
AP3S | ADP + ATP + 4 H+ => P1,P3-Bis(5-adenosyl) triphosphate + Diphosphate | cytosol | - | k141_16_117 | -
TPHAP | H2O + P1,P3-Bis(5-adenosyl) triphosphate => ADP + AMP + 5 H+ | cytosol | - | - | -
Deoxyguanosine kinase | ATP + Deoxyguanosine => ADP + DGMP + H+ | cytosol | 2.7.1.113, 2.7.1.145, 2.7.1.74 | k141_44_28 | -
GDPDPKE | ATP + GTP + 6 H+ => AMP + PppGpp | cytosol | - | k141_34_43 or k141_59_14 | -
GDTPR | H2O + PppGpp => 8 H+ + Phosphate + Guanosine 3',5'-bis(diphosphate) | cytosol | - | k141_34_43 or k141_63_154 | -
PPGPPDPE | H2O + PppGpp => GTP + 7 H+ + Diphosphate | cytosol | - | k141_59_14 | -
Ribosylpyrimidine nucleosidase | Guanosine + H2O => Guanine + D-Ribose | cytosol | 3.2.2.1, 3.2.2.8 | k141_41_143 or k141_62_17 | -
RNTR2_2 | Reduced FMN + GTP => DGTP + FMN C17H19N4O9P + H2O | cytosol | - | k141_16_11 | -
DATP:pyruvate O2-phosphotransferase Purine metabolism EC:2.7.1.40 | DADP + H+ + Phosphoenolpyruvate => DATP + Pyruvate | cytosol | 2.7.1.40 | k141_63_185 | -

Genes: k141_63_185, k141_16_11, k141_16_117, k141_44_28, k141_34_43, k141_59_14, k141_63_154, k141_41_143, k141_62_17

Subsystem: Purine metabolism